stellatic acid biosynthesis in an organism or community that the file does not name
Subsystem of BPE_RA9 (Devlin-Moyer/macaw), a genome-scale metabolic model of an organism or community that the file does not name. It holds 3 reactions and 1 gene.

- dimethylallyl diphosphate + isopentenyl diphosphate ⇌ geranyl diphosphate + diphosphate in the system. dimethylallyltranstransferase;geranyl diphosphate synthase;geranylpyrophosphate synthase;geranyl pyrophosphate synthase;dimethylallyltransferase (EC 2.5.1.1), encoded by BP2799.
- isopentenyl diphosphate + geranyl diphosphate → (2E,6E)-farnesyl diphosphate + diphosphate in the system. omega,E,E-farnesyl diphosphate synthase;farnesyl pyrophosphate synthase (EC 2.5.1.10), encoded by BP2799.
- isopentenyl diphosphate + (2E,6E)-farnesyl diphosphate → geranylgeranyl diphosphate + diphosphate in the system. geranylgeranyl diohosphate synthase;geranylgeranyl diphosphate synthase;farnesyltranstransferase;geranylgeranyl pyrophosphate synthase;omega,E,E,E-geranyl-geranyl diphosphate synthase;fusicoccadiene synthase (EC 2.5.1.29), encoded by BP2799.